Path2Models BMID000000141208: Reactions with no subsystem (part 6 of 6)
Organism: Salmonella heidelberg (strain SL476)
889 reactions and 581 genes.

732. MNXR35070_i, EC 3.4.17.14
   D-alanine zwitterion + UDP-N-acetylmuramoyl-L-alanyl-γ-D-glutamyl-L-lysyl-D-alanine ⇌ UDP-N-acetylmuramoyl-L-alanyl-gamma-D-glutamyl-L-lysyl-D-alanyl-D-alanine(3-) + H2O  (intracellular)
   Genes: MetaCyc_GH9O_1039_MONOMER or MetaCyc_GH9O_4106_MONOMER

733. MNXR26369_i, EC 6.3.2.10
   H(+) + UDP-N-acetylmuramoyl-L-alanyl-gamma-D-glutamyl-L-lysyl-D-alanyl-D-alanine(3-) + ADP + phosphate ⇌ ATP + D-alanyl-D-alanine + UDP-N-acetylmuramoyl-L-alanyl-D-gamma-glutamyl-L-lysine(3-)  (intracellular)
   Genes: MetaCyc_GH9O_157_MONOMER

734. MNXR21182_i
   4 H2O + 2 a peptidoglycan dimer (mycobacteria) ⇌ H(+) + a peptidoglycan with D,D cross-links (mycobacteria) + 4 D-alanine zwitterion + ω, mono-trans,octa-cis-decaprenyl diphosphate  (intracellular)

735. MNXR21372_i, EC 2.4.1.-
   H(+) + ω, mono-trans,octa-cis-decaprenyl diphosphate + a peptidoglycan dimer (mycobacteria) ⇌ 2 N-acetylglucosamine--N-acetylmuramyl-(pentapeptide) pyrophosphoryl-decaprenol  (intracellular)

736. MNXR21181_i
   4 H2O + 2 a peptidoglycan dimer (mycobacteria) ⇌ H(+) + a peptidoglycan with L,D cross-links (mycobacteria) + 4 D-alanine zwitterion + ω, mono-trans,octa-cis-decaprenyl diphosphate  (intracellular)

737. MNXR26737_i, EC 3.4.17.13
   H2O + L-alanyl-gamma-D-glutamyl-meso-diaminopimelate-D-alanine ⇌ L-alanyl-gamma-D-glutamyl-meso-diaminopimelate + D-alanine zwitterion  (intracellular)
   Genes: MetaCyc_GH9O_1417_MONOMER

738. MNXR26670_i
   L-alanyl-D-glutamate + meso-2,6-diaminopimelic acid dizwitterion ⇌ L-alanyl-gamma-D-glutamyl-meso-diaminopimelate + H2O  (intracellular)
   Genes: MetaCyc_GH9O_1576_MONOMER

739. MNXR63920_i, EC 2.4.1.129
   H(+) + a peptidoglycan dimer (meso-diaminopimelate containing) + Undecaprenyl diphosphate ⇌ 2 N-acetylmuramoyl-L-alanyl-D-glutamyl-meso-2,6-diaminopimelyl-D-alanyl-D-alanine-diphosphoundecaprenyl-N-acetylglucosamine  (intracellular)
   Genes: MetaCyc_GH9O_4134_MONOMER

740. MNXR61525_i, EC 2.4.1.129
   undecaprenyldiphosphonato-N-acetyl-(N-acetylglucosaminyl)muramoyl-L-alanyl-gamma-D-glutamyl-L-lysyl-D-alanyl-D-alanine + peptidoglycan ⇌ peptidoglycan + Undecaprenyl diphosphate  (intracellular)
   Genes: MetaCyc_GH9O_4335_MONOMER

741. MNXR61879_i, EC 2.3.1.109
   H(+) + CoA + N(2)-(3-carboxylatopropionyl)-L-arginine(1-) ⇌ L-argininium(1+) + succinyl-CoA  (intracellular)
   Genes: MetaCyc_GH9O_2036_MONOMER

742. MNXR64188_i, EC 6.2.1.4
   H(+) + CoA + succinate(2-) + GTP ⇌ GDP(2-) + phosphate + succinyl-CoA  (intracellular)
   Genes: MetaCyc_GH9O_2790_MONOMER or MetaCyc_GH9O_2791_MONOMER

743. MNXR61980_i, EC 2.3.1.46
   CoA + O-succinyl-L-homoserinate(1-) ⇌ L-homoserine zwitterion + succinyl-CoA  (intracellular)
   Genes: MetaCyc_GH9O_5164_MONOMER

744. MNXR63343_i, EC 2.3.1.109
   H(+) + N(2)-succinyl-L-ornithinate(1-) + CoA ⇌ L-ornithinium(1+) + succinyl-CoA  (intracellular)
   Genes: MetaCyc_GH9O_2036_MONOMER

745. MNXR64196_i, EC 2.3.1.117
   H2O + (S)-2,3,4,5-tetrahydrodipicolinate(2-) + succinyl-CoA ⇌ CoA + L-2-succinylamino-6-oxoheptanedioate(3-)  (intracellular)
   Genes: MetaCyc_GH9O_271_MONOMER

746. MNXR55552_i, EC 2.7.6.5
   H(+) + guanosine 3',5'-bis(diphosphate) + AMP ⇌ ATP + GDP(2-)  (intracellular)
   Genes: MetaCyc_GH9O_3668_MONOMER or MetaCyc_GH9O_4632_MONOMER

747. MNXR63988_i, EC 1.17.4.-
   H2O + dGDP + an oxidized NrdH glutaredoxin-like protein ⇌ GDP(2-) + a reduced NrdH glutaredoxin-like protein  (intracellular)

748. MNXR63987_i, EC 1.17.4.-
   H2O + dADP + an oxidized NrdH glutaredoxin-like protein ⇌ ADP + a reduced NrdH glutaredoxin-like protein  (intracellular)

749. MNXR62119_i, EC 1.17.4.-
   CDP + an oxidized NrdH glutaredoxin-like protein ⇌ H2O + dCDP + a reduced NrdH glutaredoxin-like protein  (intracellular)

750. MNXR63986_i, EC 1.17.4.-
   UDP + a reduced NrdH glutaredoxin-like protein ⇌ H2O + dUDP + an oxidized NrdH glutaredoxin-like protein  (intracellular)

751. Itaconate:CoA ligase (GDP-forming), EC 6.2.1.4
   H(+) + CoA + itaconate(2-) + GTP ⇌ itaconyl-CoA(5-) + GDP(2-) + phosphate  (intracellular)
   Genes: MetaCyc_GH9O_2790_MONOMER or MetaCyc_GH9O_2791_MONOMER

752. MNXR22800_i
   2 a biotinylated [BCCP monomer] ⇌ a biotinylated [BCCP dimer]  (intracellular)

753. MNXR61965_i, EC 5.3.1.12
   keto-D-fructuronate ⇌ D-glucuronate  (intracellular)
   Genes: MetaCyc_GH9O_3907_MONOMER

754. ATP:3'-dephospho-CoA 5-triphosphoribosyltransferase, EC 2.7.8.25
   adenine + 2'-(5''-triphosphoribosyl)-3'-dephospho-CoA ⇌ ATP + 3'-dephospho-CoA(2-)  (intracellular)
   Genes: MetaCyc_GH9O_2934_MONOMER

755. MNXR24137_i, EC 3.2.2.27
   uracil + an AP(apurinic or apyrimidinic) site created by glycosylic bond cleavage ⇌ a DNA with uracil  (intracellular)
   Genes: MetaCyc_GH9O_327_MONOMER

756. MNXR62752_i, EC 2.3.1.200
   a [lipoyl-carrier protein] N6-lipoyl-L-lysine + glycine cleavage system lipoyl carrier ⇌ a [glycine-cleavage complex H protein] N6-lipoyl-L-lysine + lipoylprotein  (intracellular)

757. MNXR20243_i, EC 2.5.1.-
   O-phosphonato-L-homoserine(2-) + L-cysteine zwitterion ⇌ L-cystathionine dizwitterion + phosphate  (intracellular)
   Genes: MetaCyc_GH9O_5071_MONOMER

758. MNXR57496_i, EC 1.11.1.11
   H(+) + ascorbate + L-dehydroascorbate ⇌ 2 Ascorbate radical  (intracellular)

759. MNXR56782_i, EC 1.11.1.11
   2 H2O + 2 Ascorbate radical ⇌ 2 H(+) + 2 ascorbate + hydrogen peroxide  (intracellular)

760. MNXR22154_i, EC 1.11.1.11
   H(+) + 2 ascorbate + hydrogen peroxide ⇌ ascorbate + 2 H2O + L-dehydroascorbate  (intracellular)

761. MNXR22392_i
   H(+) + H2O + L-dehydroascorbate ⇌ dehydroascorbate (bicyclic form)  (intracellular)

762. MNXR22397_i
   3 H(+) + cyclic-2,3-O-oxalyl-L-threonate ⇌ dehydroascorbate (bicyclic form)  (intracellular)

763. MNXR22393_i
   3 H(+) + L-threonate + oxalate(2-) ⇌ hydrogen peroxide + dehydroascorbate (bicyclic form)  (intracellular)

764. MNXR22391_i
   H(+) + 2,3-diketogulonate ⇌ dehydroascorbate (bicyclic form)  (intracellular)

765. citrate hydroxymutase, EC 4.2.1.3
   isocitrate(3-) ⇌ citrate  (intracellular)
   Genes: SeHA_C0173 or SeHA_C1899

766. 3-isopropylmalate dehydratase, EC 4.2.1.33
   (2S)-2-isopropylmalate(2-) ⇌ (2R,3S)-3-isopropylmalate(2-)  (intracellular)
   Genes: SeHA_C0122 or SeHA_C0421 or SeHA_C0121 or SeHA_C0422 or MetaCyc_GH9O_139_MONOMER or MetaCyc_GH9O_140_MONOMER or MetaCyc_GH9O_3264_MONOMER

767. MNXR20574_i, EC 2.7.1.60
   H(+) + ADP + an N-acyl-D-mannosamine 6-phosphate ⇌ ATP + an N-acyl-D-mannosamine  (intracellular)
   Genes: MetaCyc_GH9O_4150_MONOMER

768. MNXR20028_i, EC 4.2.99.18
   a 3'-terminal unsaturated sugar + a 5'-phosphopolynucleotide ⇌ a DNA containing abasic site  (intracellular)
   Genes: MetaCyc_GH9O_1864_MONOMER

769. MNXR61737_i, EC 3.2.2.17
   a DNA containing pyrimidine dimer + H2O ⇌ a DNA containing abasic site  (intracellular)
   Genes: MetaCyc_GH9O_5147_MONOMER

770. MNXR63865_i, EC 3.4.23.51
   a C terminal 32 aminoacid peptide + a large subunit of hydrogenase 3 ⇌ a precursor of large subunit of hydrogenase 3 + H2O  (intracellular)
   Genes: MetaCyc_GH9O_3530_MONOMER

771. MNXR19648_i, EC 3.1.21.2
   an AP(apurinic or apyrimidinic) site created by glycosylic bond cleavage ⇌ AP site removed from DNA  (intracellular)
   Genes: MetaCyc_GH9O_803_MONOMER

772. MNXR61929_i, EC 4.1.99.3
   cyclobutadipyrimidine ⇌ DNA-Adjacent-Pyrimidines  (intracellular)
   Genes: MetaCyc_GH9O_2822_MONOMER

773. MNXR58022_i, EC 3.1.3.25
   H2O + 1D-myo-inositol 6-phosphate(2-) ⇌ myo-inositol + phosphate  (intracellular)
   Genes: MetaCyc_GH9O_2429_MONOMER

774. MNXR62244_i, EC 3.1.3.25
   myo-inositol + phosphate ⇌ 1D-myo-inositol (5)-monophosphate + H2O  (intracellular)
   Genes: MetaCyc_GH9O_2429_MONOMER

775. MNXR37344_i, EC 3.1.3.25
   H2O + myo-inositol monophosphate ⇌ myo-inositol + phosphate  (intracellular)
   Genes: MetaCyc_GH9O_2429_MONOMER

776. MNXR63326_i
   H2O + 1D-myo-inositol (2) monophosphate ⇌ myo-inositol + phosphate  (intracellular)

777. MNXR24194_i, EC 5.99.1.-
   a DNA segment ⇌ a DNA segment in reverse orientation  (intracellular)
   Genes: MetaCyc_GH9O_3509_MONOMER

778. MNXR24139_i, EC 3.2.2.23
   an AP(apurinic or apyrimidinic) site created by glycosylic bond cleavage ⇌ a damaged DNA (purine or pyrimidine)  (intracellular)
   Genes: MetaCyc_GH9O_4614_MONOMER

779. D-arabinose-5-phosphate aldose-ketose-isomerase, EC 5.3.1.13
   D-arabinose 5-phosphate ⇌ D-ribulose 5-phosphate(2-)  (intracellular)
   Genes: MetaCyc_GH9O_3520_MONOMER or MetaCyc_GH9O_4123_MONOMER

780. MNXR4586_i, EC 2.7.1.16, 2.7.1.47
   H(+) + D-ribulose 5-phosphate(2-) + ADP ⇌ ATP + D-ribulose  (intracellular)

781. MNXR61924_i, EC 5.3.1.3
   D-lyxose ⇌ D-ribulose  (intracellular)
   Genes: MetaCyc_GH9O_3695_MONOMER

782. MNXR9565_i, EC 1.14.11.34
   H(+) + H2O + guanidine + (S)-1-pyrroline-5-carboxylate ⇌ H(+) + N(omega)-hydroxyarginine  (intracellular)

783. MNXR62122_i, EC 2.7.1.16
   H(+) + L-xylulose 5-phosphate(2-) + ADP ⇌ L(or D)-ribulose + ATP  (intracellular)
   Genes: MetaCyc_GH9O_129_MONOMER

784. MNXR5448_i, EC 2.7.1.16
   H(+) + ADP + L-ribulose 5-phosphate(2-) ⇌ ATP + L-ribulose  (intracellular)

785. MNXR5440_i, EC 5.3.1.4
   L-ribulose ⇌ L-arabinopyranose  (intracellular)
   Genes: MetaCyc_GH9O_128_MONOMER

786. MNXR24217_i, EC 3.2.1.-
   a peptidoglycan polymer ⇌ a peptidoglycan polymer with GlcNAc end + a peptidoglycan polymer with 1,6-anhydromuropeptide end  (intracellular)
   Genes: MetaCyc_GH9O_3346_MONOMER or MetaCyc_GH9O_3511_MONOMER or MetaCyc_GH9O_3710_MONOMER or MetaCyc_GH9O_5749_MONOMER

787. MNXR20038_i, EC 5.3.4.1
   a protein with correct disulfide bonds ⇌ a protein with incorrect disulfide bonds  (intracellular)
   Genes: MetaCyc_GH9O_2948_MONOMER or MetaCyc_GH9O_4946_MONOMER

788. MNXR56429_i, EC 3.1.3.3
   H(+) + serine zwitterion + phosphate ⇌ H(+) + O-phosphonatooxyserine(2-) + H2O  (intracellular)
   Genes: MetaCyc_GH9O_5745_MONOMER

789. MNXR61895_i, EC 4.2.1.-
   H2O + crotonobetainyl-CoA ⇌ L-carnitinyl-CoA  (intracellular)
   Genes: MetaCyc_GH9O_85_MONOMER

790. MNXR62778_i
   H(+) + H2O + N-methylmyosmine ⇌ H(+) + pseudooxynicotine  (intracellular)

791. MNXR48354_i, EC 5.4.99.12
   a tRNA pseudouridine38-40 ⇌ a tRNA uridine38-40  (intracellular)
   Genes: MetaCyc_GH9O_120_MONOMER or MetaCyc_GH9O_600_MONOMER or MetaCyc_GH9O_3633_MONOMER or MetaCyc_GH9O_3677_MONOMER or MetaCyc_GH9O_4086_MONOMER

792. MNXR61487_i, EC 2.1.1.63
   a DNA containing 6-O-methylguanine + peptidyl-cysteine ⇌ DNA (without 6-O-methylguanine) + a protein-S-methyl-L-cysteine  (intracellular)
   Genes: MetaCyc_GH9O_1600_MONOMER

793. MNXR21353_i
   H2O + benzyl benzoate ⇌ H(+) + benzoate + benzyl alcohol  (intracellular)

794. MNXR9766_i, EC 3.1.2.23
   H2O + benzoyl-CoA ⇌ H(+) + CoA + benzoate  (intracellular)

795. benzoyl-CoA:benzyl alcohol O-benzoyltransferase, EC 2.3.1.196
   CoA + benzyl benzoate ⇌ benzoyl-CoA + benzyl alcohol  (intracellular)

796. MNXR8754_i, EC 5.1.3.3, 5.1.3.-
   beta-D-galactose ⇌ alpha-D-galactose  (intracellular)
   Genes: MetaCyc_GH9O_2745_MONOMER

797. MNXR20373_i, EC 2.7.1.6
   H(+) + alpha-D-galactose 1-phosphate(2-) + ADP ⇌ ATP + alpha-D-galactose  (intracellular)
   Genes: MetaCyc_GH9O_2744_MONOMER

798. MNXR21524_i, EC 3.2.1.22
   stachyose + H2O ⇌ alpha-D-galactose + raffinose  (intracellular)
   Genes: MetaCyc_GH9O_5289_MONOMER

799. MNXR62547_i, EC 3.2.1.22
   A + alpha-D-galactose ⇌ H2O + alpha-D-galactoside  (intracellular)
   Genes: MetaCyc_GH9O_5289_MONOMER

800. MNXR20123_i, EC 3.2.1.22
   H2O + beta-melibiose ⇌ beta-D-glucose + alpha-D-galactose  (intracellular)
   Genes: MetaCyc_GH9O_5289_MONOMER

801. MNXR24841_i, EC 3.2.1.93
   H2O + alpha,alpha-trehalose 6-phosphate(2-) ⇌ beta-D-glucose + beta-D-glucose 6-phosphate(2-)  (intracellular)
   Genes: MetaCyc_GH9O_5594_MONOMER

802. MNXR22119_i, EC 3.2.1.177
   beta-D-glucose + alpha-D-xylose ⇌ isoprimeverose + H2O  (intracellular)
   Genes: MetaCyc_GH9O_4640_MONOMER

803. MNXR6513_i, EC 3.2.1.-, 3.2.1.22
   H2O + raffinose ⇌ sucrose + alpha-D-galactose  (intracellular)
   Genes: MetaCyc_GH9O_5289_MONOMER

804. Sugar-phosphate phosphohydrolase, EC 3.1.3.23
   H2O + sugar phosphate ⇌ sucrose + phosphate  (intracellular)
   Genes: MetaCyc_GH9O_4759_MONOMER or MetaCyc_GH9O_4905_MONOMER

805. MNXR62091_i
   2 H(+) + (E)-cinnamoyl-CoA(4-) ⇌ 3-phenylpropionyl-CoA  (intracellular)

806. D-glycero-beta-D-manno-heptose-7-phosphate aldose-ketose-isomerase, EC 5.3.1.28
   sedoheptulose 7-phosphate(2-) ⇌ D-glycero-D-manno-heptose 7-phosphate  (intracellular)
   Genes: MetaCyc_GH9O_3285_MONOMER

807. MNXR58824_i, EC 2.7.1.167
   H(+) + D-glycero-beta-D-manno-heptose 1,7-bisphosphate + ADP ⇌ D-glycero-D-manno-heptose 7-phosphate + ATP  (intracellular)
   Genes: MetaCyc_GH9O_3985_MONOMER

808. MNXR63873_i, EC 2.7.7.-
   single-stranded DNA ⇌ a short RNA Segment  (intracellular)
   Genes: MetaCyc_GH9O_3996_MONOMER

809. MNXR62102_i, EC 2.5.1.17
   ATP + cob(I)yrinate a,c-diamide ⇌ adenosylcob(III)yrinate a,c-diamide + triphosphate(4-)  (intracellular)
   Genes: MetaCyc_GH9O_1523_MONOMER

810. MNXR61645_i, EC 3.1.21.1
   double-stranded DNA ⇌ a 5' phosphodinucleotide + a 5'-phosphooligonucleotide  (intracellular)
   Genes: MetaCyc_GH9O_4922_MONOMER

811. MNXR63859_i, EC 3.1.11.5
   double-stranded DNA ⇌ a 5'-phosphooligonucleotide  (intracellular)
   Genes: MetaCyc_GH9O_3715_MONOMER or MetaCyc_GH9O_3716_MONOMER or MetaCyc_GH9O_3718_MONOMER

812. Adenosine 3',5'-bisphosphate 3'-phosphohydrolase, EC 3.1.3.7
   H2O + adenosine 3',5'-bisphosphate ⇌ AMP + phosphate  (intracellular)
   Genes: MetaCyc_GH9O_5532_MONOMER

813. MNXR49336_i, EC 5.2.1.8
   peptidylproline (ω = 180) ⇌ peptidylproline (ω = 0)  (intracellular)
   Genes: MetaCyc_GH9O_116_MONOMER or MetaCyc_GH9O_3021_MONOMER or MetaCyc_GH9O_3117_MONOMER or MetaCyc_GH9O_4284_MONOMER or MetaCyc_GH9O_4286_MONOMER or MetaCyc_GH9O_4308_MONOMER or MetaCyc_GH9O_5521_MONOMER

814. MNXR49556_i
   an epoxyqueuosine34 in tRNA ⇌ queuosine at position 34 of a tRNA  (intracellular)
   Genes: MetaCyc_GH9O_5477_MONOMER

815. MNXR2316_i, EC 6.3.3.2
   (6R)-5,10-methenyltetrahydrofolate + ADP + phosphate ⇌ (6S)-5-formyltetrahydrofolate(2-) + ATP  (intracellular)
   Genes: MetaCyc_GH9O_3805_MONOMER

816. MNXR32942_i, EC 5.3.1.5
   aldehydo-D-xylose ⇌ D-xylulose  (intracellular)
   Genes: MetaCyc_GH9O_4536_MONOMER

817. MNXR5372_i, EC 2.7.1.17
   H(+) + D-xylulose 5-phosphate(2-) + ADP ⇌ ATP + D-xylulose  (intracellular)
   Genes: MetaCyc_GH9O_4535_MONOMER

818. MNXR62606_i, EC 3.1.1.29
   H2O + Asn-tRNA(Asn) ⇌ 2 H(+) + L-asparagine zwitterion + tRNA(Asn)  (intracellular)
   Genes: MetaCyc_GH9O_1441_MONOMER

819. MNXR24228_i, EC 3.5.1.28
   GlcNAc-1,6-anhMurNAc-L-Ala-γ-D-Glu-DAP-D-Ala + H2O ⇌ N-acetyl-β-D-glucosamine(anhydrous)-N-acetylmuramate + L-alanyl-gamma-D-glutamyl-meso-diaminopimelate-D-alanine  (intracellular)
   Genes: MetaCyc_GH9O_181_MONOMER or MetaCyc_GH9O_502_MONOMER or MetaCyc_GH9O_3511_MONOMER or MetaCyc_GH9O_3713_MONOMER or MetaCyc_GH9O_5480_MONOMER

820. MNXR63890_i, EC 3.2.1.52
   N-acetyl-beta-D-glucosamine + 1,6-anhydro-N-acetyl-beta-muramate ⇌ N-acetyl-β-D-glucosamine(anhydrous)-N-acetylmuramate + H2O  (intracellular)
   Genes: MetaCyc_GH9O_2310_MONOMER

821. MNXR24216_i, EC 3.2.2.20
   3-methyladenine + a DNA containing a purinic site ⇌ a DNA with alkylated adenine + H2O  (intracellular)
   Genes: MetaCyc_GH9O_4515_MONOMER

822. MNXR37313_i
   beta-D-glucose 1-phosphate(2-) ⇌ alpha-D-glucose 1-phosphate(2-)  (intracellular)

823. MNXR61951_i, EC 2.4.1.-
   H(+) + dTDP + alpha-D-FucNAc4-(1->4)-beta-D-ManNAcA-(1->4)-D-GlcNAc-undecaprenyl diphosphate ⇌ beta-D-ManNAcA-(1->4)-alpha-D-GlcNAc-1-diphospho-ditrans,octacis-undecaprenol + dTDP-4-acetamido-4,6-dideoxy-D-galactose  (intracellular)
   Genes: MetaCyc_GH9O_4862_MONOMER

824. MNXR62919_i, EC 3.1.3.27
   H2O + phosphatidylglycerophosphate (1-octadecenoyl(9Z), 2-palmitoyl) ⇌ phosphate + 1-18:1-2-16:0-phosphatidylglycerol  (intracellular)
   Genes: MetaCyc_GH9O_1538_MONOMER or MetaCyc_GH9O_3156_MONOMER

825. ATP:D-hexose 6-phosphotransferase, EC 2.7.1.1
   H(+) + D-hexose 6-phosphate + ADP ⇌ D-hexose + ATP  (intracellular)
   Genes: MetaCyc_GH9O_555_MONOMER

826. MNXR2850_i, EC 5.3.1.12
   D-galacturonate ⇌ D-tagaturonate  (intracellular)
   Genes: MetaCyc_GH9O_3907_MONOMER

827. MNXR23552_i
   (Z)-but-2-ene-1,2,3-tricarboxylate ⇌ trans-2-methylaconitate  (intracellular)

828. MNXR63869_i, EC 3.9.1.-
   GMP(3-) + N(alpha)-acetyl-L-lysine methyl ester ⇌ N(epsilon)-(5'-guanylyl)-N(alpha)-acetyl-L-lysine methyl ester + H2O  (intracellular)
   Genes: MetaCyc_GH9O_2314_MONOMER

829. MNXR61712_i, EC 3.2.1.52
   an N-acetyl-β-D-hexosaminide + H2O ⇌ an N-acetyl-β-D-hexosamine + A  (intracellular)
   Genes: MetaCyc_GH9O_2310_MONOMER

830. MNXR21669_i, EC 4.2.1.-
   H2O + 5-chloro-4-hydroxy-2-oxopentanoate ⇌ 5-chloro-5-deoxy-D-ribonate  (intracellular)
   Genes: MetaCyc_GH9O_4839_MONOMER

831. MNXR62415_i, EC 3.2.1.52
   H2O + an N-acetyl-D-galactosalaminyl-[glycoprotein] ⇌ Polysaccharide + N-acetyl-beta-D-galactosamine  (intracellular)
   Genes: MetaCyc_GH9O_2310_MONOMER

832. MNXR62645_i, EC 3.2.1.52
   H2O + beta-D-GlcpNAc-(1->4)-beta-D-GlcpNAc-(1->4)-beta-D-GlcpNAc ⇌ N-acetyl-D-glucosamine + N,N'-diacetylchitobiose  (intracellular)
   Genes: MetaCyc_GH9O_2310_MONOMER

833. MNXR63871_i
   ADP + single-stranded DNA + phosphate ⇌ a supercoiled duplex DNA + ATP  (intracellular)
   Genes: MetaCyc_GH9O_2681_MONOMER or MetaCyc_GH9O_4634_MONOMER or MetaCyc_GH9O_4901_MONOMER or MetaCyc_GH9O_5219_MONOMER

834. MNXR20567_i, EC 2.7.1.59
   H(+) + N-acetyl-D-glucosamine 6-phosphate + ADP ⇌ N-acetyl-beta-D-glucosamine + ATP  (intracellular)
   Genes: MetaCyc_GH9O_2295_MONOMER

835. MNXR19906_i, EC 3.4.21.88
   cleaved repressor LexA ⇌ repressor LexA  (intracellular)
   Genes: MetaCyc_GH9O_5209_MONOMER

836. MNXR63918_i, EC 3.1.2.-
   H2O + 3-trans,5-cis-tetradecadienoyl-CoA ⇌ H(+) + CoA + 3-trans,5-cis-tetradecadienoate  (intracellular)
   Genes: MetaCyc_GH9O_3103_MONOMER

837. D-ribose pyranase, EC 5.-.-.-, 5.4.99.-, 5.5.1.n1
   beta-D-ribopyranose ⇌ beta-D-ribose  (intracellular)
   Genes: MetaCyc_GH9O_4815_MONOMER

838. MNXR19655_i, EC 3.1.22.4
   DNA combined with exogenous DNA to form a recombinational junction ⇌ resolution of recombinational junction formation of two intact strands  (intracellular)
   Genes: MetaCyc_GH9O_1264_MONOMER

839. MNXR9194_i, EC 5.4.99.29
   a 23S rRNA pseudouridine746 ⇌ a 23S rRNA uridine746  (intracellular)
   Genes: MetaCyc_GH9O_3365_MONOMER or MetaCyc_GH9O_5176_MONOMER

840. MNXR21744_i, EC 5.4.99.23
   a 23S rRNA pseudouridine1911/1915/1917 ⇌ a 23S rRNA uridine1911/1915/1917  (intracellular)
   Genes: MetaCyc_GH9O_3365_MONOMER or MetaCyc_GH9O_5176_MONOMER

841. MNXR24435_i, EC 3.1.3.12
   trehalose-cis-keto-mono-mycolate + phosphate ⇌ 6-O-cis-keto-mycolyl-trehalose-6-phosphate + H2O  (intracellular)
   Genes: MetaCyc_GH9O_1227_MONOMER

842. MNXR9197_i, EC 5.4.99.20
   a 23S rRNA pseudouridine2457 ⇌ a 23S rRNA uridine2457  (intracellular)
   Genes: MetaCyc_GH9O_3365_MONOMER or MetaCyc_GH9O_5176_MONOMER

843. MNXR24432_i, EC 3.1.3.12
   alpha,alpha'-trehalose 6-mycolate + phosphate ⇌ 6-O-mycolyl-trehalose-6-phosphate + H2O  (intracellular)
   Genes: MetaCyc_GH9O_1227_MONOMER

844. MNXR21745_i, EC 5.4.99.24
   a 23S rRNA pseudouridine955/2504/2580 ⇌ a 23S rRNA uridine955/2504/2580  (intracellular)
   Genes: MetaCyc_GH9O_2335_MONOMER or MetaCyc_GH9O_3365_MONOMER or MetaCyc_GH9O_5176_MONOMER

845. MNXR9198_i, EC 5.4.99.21
   a 23S rRNA pseudouridine2604 ⇌ a uridine2604 in 23S rRNA  (intracellular)
   Genes: MetaCyc_GH9O_3365_MONOMER or MetaCyc_GH9O_5176_MONOMER

846. MNXR24436_i, EC 3.1.3.12
   trehalose-trans-keto-mono-mycolate + phosphate ⇌ 6-O-trans-keto-mycolyl-trehalose-6-phosphate + H2O  (intracellular)
   Genes: MetaCyc_GH9O_1227_MONOMER

847. MNXR9199_i, EC 5.4.99.22
   a pseudouridine2605 in 23S rRNA ⇌ a 23S rRNA uridine2605  (intracellular)
   Genes: MetaCyc_GH9O_3365_MONOMER or MetaCyc_GH9O_5176_MONOMER

848. MNXR24433_i, EC 3.1.3.12
   trehalose-cis-methoxy-mono-mycolate + phosphate ⇌ 6-O-cis-methoxy-mycolyl-trehalose-6-phosphate + H2O  (intracellular)
   Genes: MetaCyc_GH9O_1227_MONOMER

849. MNXR24434_i, EC 3.1.3.12
   trehalose-trans-methoxy-mono-mycolate + phosphate ⇌ 6-O-trans-methoxy-mycolyl-trehalose-6-phosphate + H2O  (intracellular)
   Genes: MetaCyc_GH9O_1227_MONOMER

850. MNXR20632_i, EC 2.7.11.5
   a phosphorylated isocitrate dehydrogenase + ADP ⇌ an isocitrate dehydrogenase + ATP  (intracellular)
   Genes: MetaCyc_GH9O_5168_MONOMER

851. MNXR20792_i
   (S)-4,5-dihydroxypentane-2,3-dione ⇌ (2S,4S)-2-methyl-2,4-dihydroxydihydrofuran-3-one  (intracellular)

852. MNXR20794_i
   H2O + (2S,4S)-2-methyl-2,4-dihydroxydihydrofuran-3-one ⇌ (2S,4S)-2-methyl-2,3,3,4-tetrahydroxytetrahydrofuran  (intracellular)

853. MNXR20037_i, EC 5.3.3.14
   a cis-Δ3-decenoyl-[acp] ⇌ a trans-Δ2-decenoyl-[acp]  (intracellular)

854. MNXR63002_i
   2-Hydroxy-2,4-pentadienoate ⇌ (3Z)-2-oxopent-3-enoate  (intracellular)

855. MNXR24096_i, EC 1.14.13.105
   H(+) + 3-isopropenyl-6-oxoheptanoate ⇌ 7-hydroxy-4-isopropenyl-7-methyloxepan-2-one  (intracellular)

856. RXN-14026
   CMP + H2O ⇌ cytidine + phosphate  (intracellular)
   Genes: MetaCyc_GH9O_3066_MONOMER

857. MNXR63184_i
   2-acylglycerol ⇌ a monoacylglycerol  (intracellular)

858. MNXR11325_i, EC 2.7.8.26
   H(+) + GMP(3-) + adenosylcobalamin 5'-phosphate ⇌ adenosylcobinamide-GDP + alpha-ribazole 5'-phosphate(2-)  (intracellular)
   Genes: MetaCyc_GH9O_1086_MONOMER

859. MNXR9339_i, EC 3.1.3.73
   H2O + adenosylcobalamin 5'-phosphate ⇌ adenosylcobalamin + phosphate  (intracellular)
   Genes: MetaCyc_GH9O_2900_MONOMER

860. MNXR22398_i
   2,3-diketogulonate ⇌ 2-carboxy-L-xylonolactone  (intracellular)

861. MNXR22399_i
   H2O + 2-carboxy-L-xylonolactone ⇌ H(+) + 2-carboxy-L-threo-pentonate  (intracellular)

862. MNXR61609_i, EC 2.7.1.156
   H(+) + a purine diphosphate + adenosylcobinamide phosphate(1-) ⇌ a purine triphosphate + adenosylcobinamide  (intracellular)
   Genes: MetaCyc_GH9O_1085_MONOMER

863. MNXR22400_i
   cyclic- 3,4-O-oxalyl-L-threonate ⇌ cyclic-2,3-O-oxalyl-L-threonate  (intracellular)

864. 2-Deoxy-D-glucose 6-phosphate phosphohydrolase, EC 3.1.3.68
   H2O + 2-deoxy-D-glucose 6-phosphate ⇌ phosphate + 2-deoxy-D-glucose  (intracellular)
   Genes: MetaCyc_GH9O_2015_MONOMER

865. MNXR24190_i, EC 6.5.1.-
   a 3' half-tRNA molecule with a hydroxyl on its 5' end ⇌ a ligated tRNA  (intracellular)
   Genes: MetaCyc_GH9O_238_MONOMER

866. MNXR24355_i
   ferric (2,3-dihydroxybenzoylserine)3 ⇌ ferric enterobactin + H2O  (intracellular)
   Genes: MetaCyc_GH9O_2970_MONOMER

867. MNXR9192_i, EC 5.4.99.27
   a tRNA pseudouridine13 ⇌ a tRNA uridine13  (intracellular)
   Genes: MetaCyc_GH9O_3677_MONOMER

868. MNXR9193_i, EC 5.4.99.28
   a tRNA pseudouridine32 ⇌ a tRNA uridine32  (intracellular)
   Genes: MetaCyc_GH9O_3677_MONOMER

869. MNXR1900_i
   3 H2O + enterobactin ⇌ 3 H(+) + 3 N-(2,3-dihydroxybenzoyl)-L-serinate  (intracellular)
   Genes: MetaCyc_GH9O_2970_MONOMER

870. MNXR9190_i, EC 5.4.99.25
   a tRNA pseudouridine55 ⇌ a tRNA uridine55  (intracellular)
   Genes: MetaCyc_GH9O_3677_MONOMER

871. MNXR24324_i, EC 3.1.13.1
   AMP + RNase II substrate with no poly-A tail ⇌ RNase II poly-A substrate mRNA  (intracellular)
   Genes: MetaCyc_GH9O_666_MONOMER or MetaCyc_GH9O_1550_MONOMER or MetaCyc_GH9O_1884_MONOMER or MetaCyc_GH9O_4188_MONOMER

872. MNXR9191_i, EC 5.4.99.26
   a tRNA pseudouridine65 ⇌ a tRNA uridine65  (intracellular)
   Genes: MetaCyc_GH9O_3677_MONOMER

873. MNXR62124_i
   (S)-4,5-dihydroxypentane-2,3-dione ⇌ (2R,4S)-2-methyl-2,4-dihydroxydihydrofuran-3-one  (intracellular)

874. MNXR62125_i
   H2O + (2R,4S)-2-methyl-2,4-dihydroxydihydrofuran-3-one ⇌ (2R,4S)-2-methyltetrahydrofuran-2,3,3,4-tetrol  (intracellular)

875. MNXR19561_i, EC 2.7.10.1, 2.7.10.2
   H(+) + ADP + a protein-L-tyrosine phosphate ⇌ ATP + a [protein]-L-tyrosine  (intracellular)
   Genes: MetaCyc_GH9O_912_MONOMER

876. MNXR20666_i, EC 3.1.3.48
   H2O + a protein-L-tyrosine phosphate ⇌ a [protein]-L-tyrosine + phosphate  (intracellular)
   Genes: MetaCyc_GH9O_911_MONOMER

877. MNXR63637_i, EC 2.6.1.-
   H(+) + an aminated amine donor + vanillin ⇌ vanillylamine + a deaminated amine donor  (intracellular)
   Genes: MetaCyc_GH9O_2952_MONOMER

878. MNXR61838_i, EC 5.99.1.3
   ATP + double-stranded DNA ⇌ a negatively supercoiled DNA + ADP + phosphate  (intracellular)
   Genes: MetaCyc_GH9O_714_MONOMER or MetaCyc_GH9O_4763_MONOMER

879. MNXR20040_i, EC 5.99.1.2
   a negatively supercoiled DNA ⇌ a relaxed DNA  (intracellular)
   Genes: MetaCyc_GH9O_1529_MONOMER or MetaCyc_GH9O_2042_MONOMER or MetaCyc_GH9O_3954_MONOMER or MetaCyc_GH9O_3962_MONOMER or MetaCyc_GH9O_5336_MONOMER

880. MNXR63919_i
   3-trans,5-cis-tetradecadienoyl-CoA ⇌ 2-trans,5-cis-tetradecadienoyl-CoA  (intracellular)

881. MNXR24269_i
   H2O + 2-trans,5-cis-tetradecadienoyl-CoA ⇌ 3-hydroxy-5-cis-tetradecenoyl-CoA  (intracellular)

882. MNXR49853_i, EC 3.4.-.-
   H2O + peptidoglycan D-alanyl-DAP crosslink ⇌ peptidoglycan tetrapeptide, glycan chain 1 + peptidoglycan tetrapeptide, glycan chain 2  (intracellular)
   Genes: MetaCyc_GH9O_849_MONOMER

883. ATP:1,6-anhydro-N-acetylmuramate 6-phosphotransferase, EC 2.7.1.170
   H2O + 1,6-anhydro-N-acetyl-beta-muramate + ATP ⇌ H(+) + N-acetyl-beta-muramate 6-phosphate + ADP  (intracellular)
   Genes: MetaCyc_GH9O_1872_MONOMER

884. MNXR37949_i, EC 3.2.1.177
   H2O + xylan ⇌ alpha-D-xylose  (intracellular)
   Genes: MetaCyc_GH9O_4640_MONOMER

885. BIOMASS_REACTION
   glycine + L-tyrosine zwitterion + L-aspartate(1-) + L-lysinium(1+) + L-threonine zwitterion + L-isoleucine zwitterion + L-leucine zwitterion + L-valine zwitterion + L-argininium(1+) + L-asparagine zwitterion + glutamate(1-) + L-glutamine zwitterion + L-proline + L-histidine zwitterion + L-alanine zwitterion + L-serine + L-cysteine zwitterion + L-methionine zwitterion + L-phenylalanine + L-tryptophan zwitterion + AMP + GMP(3-) + CMP + UMP(2-) + dAMP + dGMP(2-) + dCMP(2-) + dTMP + glycogen + ATP → ADP + phosphate + biomass  (biomass)

886. Arylsulfate:phenol sulfotransferase, EC 2.8.2.22
   aryl sulfate + phenol ⇌ aryl sulfate + phenol  (intracellular)
   Genes: MetaCyc_GH9O_3975_MONOMER

887. MNXR20651_i, EC 2.7.4.1
   ATP + long chain polyphosphate ⇌ long chain polyphosphate + ADP  (intracellular)
   Genes: MetaCyc_GH9O_441_MONOMER

888. MNXR20341_i, EC 3.6.1.11
   H2O + long chain polyphosphate ⇌ long chain polyphosphate + phosphate  (intracellular)
   Genes: MetaCyc_GH9O_440_MONOMER

889. MNXR19827_i, EC 3.4.11.-, 3.4.11.2, 3.4.21.-
   polypeptide ⇌ 2 polypeptide  (intracellular)
   Genes: MetaCyc_GH9O_266_MONOMER or MetaCyc_GH9O_4163_MONOMER or MetaCyc_GH9O_4165_MONOMER or MetaCyc_GH9O_2499_MONOMER